Fatty Acid Degradation in Secundilactobacillus similis DSM 23365 = JCM 2765
Subsystem of Lactobacillus similis DSM 23365 = JCM 2765 (Tjmoutinho/Lactobacillus), a genome-scale metabolic model of Secundilactobacillus similis DSM 23365 = JCM 2765. It holds 3 reactions and 13 genes.
The model file names no subsystems; reactions are grouped by the subsystem or pathway that their identifiers have in BiGG, VMH, KEGG or MetaCyc, so a group may be only a fragment of its pathway.

reaction | equation | compartment | EC | gene rule | PMID
rxn01451_c: (S)-3-Hydroxybutanoyl-CoA:NAD+ oxidoreductase | NAD + (S)-3-Hydroxybutyryl-CoA ⇌ NADH + H+ + Acetoacetyl-CoA | cytosol | 1.1.1.211, 1.1.1.35 | (1423804_._3_._peg_._1332 or 1423804_._3_._peg_._2197 or 1423804_._3_._peg_._304 or 1423804_._3_._peg_._3654) or (1423804_._3_._peg_._1332 or 1423804_._3_._peg_._2197 or 1423804_._3_._peg_._304 or 1423804_._3_._peg_._3654) | -
rxn00178_c: Acetyl-CoA:acetyl-CoA C-acetyltransferase | 2 Acetyl-CoA ⇌ CoA + Acetoacetyl-CoA | cytosol | 2.3.1.9 | 1423804_._3_._peg_._1599 or 1423804_._3_._peg_._1599 | -
rxn05871_c: primary_alcohol:NAD+ oxidoreductase | NAD + 1-Alcohol ⇌ NADH + H+ + RCHO | cytosol | 1.1.1.1, 1.1.1.71 | 1423804_._3_._peg_._1756 or 1423804_._3_._peg_._2865 or 1423804_._3_._peg_._2866 or 1423804_._3_._peg_._3499 or 1423804_._3_._peg_._3601 or 1423804_._3_._peg_._3602 or 1423804_._3_._peg_._3969 or 1423804_._3_._peg_._63 | -